One subsystem of SRR9222049.asm1 (Gibbons-Lab/2021_microbiome_course_data), a genome-scale metabolic model of an organism or community that the file does not name: 9 reactions and 6 genes.
The model file names no subsystems; reactions are grouped by the subsystem or pathway that their identifiers have in BiGG, VMH, KEGG or MetaCyc, so a group may be only a fragment of its pathway.

1. Allantoinase, EC 3.5.2.5
   Allantoin + H2O -> Allantoate + H+  (cytosol)
   Genes: k141_49_9

2. Carbamate kinase, EC 2.7.2.2
   ATP + CO2 + Ammonium <-> ADP + Carbamoyl phosphate + 2 H+  (cytosol)
   Genes: k141_50_67

3. Glutamate dehydrogenase (NAD), EC 1.4.1.2, 1.4.1.3, 1.4.1.4
   L-Glutamate + H2O + NAD+ <-> 2-Oxoglutarate + 2 H+ + NADH + Ammonia  (cytosol)
   Genes: k141_30_2

4. Carboxylic acid dissociation
   CO2 + H2O <-> Carbonic acid  (cytosol)
   Genes: k141_43_5

5. Nitrate reductase (NADH), EC 1.7.1.1, 1.7.1.2
   H+ + NADH + Nitrate -> H2O + NAD+ + Nitrite  (cytosol)
   Genes: k141_51_28

6. Nitrite Reductase (Ubiquinole-8, periplasm)
   2 H+ [periplasm] + Nitrite [periplasm] + 3 Ubiquinol-8 [cytosol] -> 2 H2O [periplasm] + Ammonium [periplasm] + 3 Ubiquinone-8 [cytosol]

7. Ureidoglycolate hydrolase, EC 3.5.1.116, 3.5.3.19
   H2O + 2 H+ + (-)-Ureidoglycolate -> CO2 + Glyoxylate + 2 Ammonium  (cytosol)

8. Urea carboxylase, EC 6.3.4.6
   ATP + Bicarbonate + Urea <-> ADP + Allophanate + H+ + Phosphate  (cytosol)
   Genes: k141_16_18

9. Allophanate hydrolase, EC 3.5.1.54
   Allophanate + H2O + 3 H+ -> 2 CO2 + 2 Ammonium  (cytosol)
   Genes: k141_16_18

Genes: k141_49_9, k141_16_18, k141_50_67, k141_30_2, k141_43_5, k141_51_28

Subsystem: Nitrogen metabolism